Organism: Bos taurus
Category: Metabolite Pathway / Metabolic
Propagated by homology from SMP0026208

Description
A triglyceride (TG, triacylglycerol, TAG, or triacylglyceride) is an ester derived from glycerol and three fatty acids. Triglycerides are the main constituents of body fat in humans and other animals, as well as vegetable fat. They are also present in the blood to enable the bidirectional transference of adipose fat and blood glucose from the liver, and are a major component of human skin oils. (Wikipedia) De novo biosynthesis of triglycerides is also known as the phosphatidic acid pathway, and it is mainly associated with the liver and adipose tissue. All membrane-localized enzymes are coloured dark green in the image. First, dihydroxyacetone phosphate (or glycerone phosphate) from glycolysis is used by the cytosolic enzyme glycerol-3-phosphate dehydrogenase [NAD(+)] to synthesize sn-glycerol 3-phosphate. Second, the mitochondrial outer membrane enzyme glycerol-3-phosphate acyltransferase esterifies an acyl-group to the sn-1 position of sn-glycerol 3-phosphate to form 1-acyl-sn-glycerol 3-phosphate (lysophosphatidic acid or LPA). The next three steps are localized to the endoplasmic reticulum membrane. The enzyme 1-acyl-sn-glycerol-3-phosphate acyltransferase converts LPA into phosphatidic acid (1,2-diacyl-sn-glycerol 3-phosphate) by esterifying an acyl-group to the sn-2 position of the glycerol backbone. Next, magnesium-dependent phosphatidate phosphatase catalyzes the conversion of phosphatidic acid into diacylglycerol. Last, the enzyme diacylglycerol O-acyltransferase synthesizes triacylglycerol from diacylglycerol and a fatty acyl-CoA.

Reactions among these elements
1. PA(20:0/16:0) + Water => DG(20:0/16:0/0:0) + Phosphate; enzyme: Phosphatidate phosphatase
2. DG(20:0/16:0/0:0) + Pentadecanoyl-CoA => TG(20:0/16:0/15:0) + Coenzyme A; enzyme: Diacylglycerol O-acyltransferase
3. Dihydroxyacetone phosphate + NADH => Glycerol 3-phosphate + NAD; enzyme: Glycerol-3-phosphate dehydrogenase [NAD(+)], cytoplasmic (GPD1)
4. Eicosanoyl-CoA + Glycerol 3-phosphate => Coenzyme A + LysoPA(20:0/0:0); enzyme: Glycerol-3-phosphate acyltransferase (GNPAT)

Proteins
Glycerol-3-phosphate dehydrogenase [NAD(+)], cytoplasmic (GPD1, Q5EA88)

Metabolites
Coenzyme A; DG(20:0/16:0/0:0); Dihydroxyacetone phosphate; Eicosanoyl-CoA; Glycerol 3-phosphate; Hydrogen Ion; LysoPA(20:0/0:0); NAD; NADH; PA(20:0/16:0); Pentadecanoyl-CoA; Phosphate; TG(20:0/16:0/15:0); Water

References
PMID 16305752, PMID 16276094, PMID 11860120, PMID 19393038, PMID 11827942, PMID 12077321

Pathway: De Novo Triacylglycerol Biosynthesis TG(20:0/16:0/15:0) (SMP0158257)